Lysine metabolism in Roseivirga pacifica
Subsystem of Fabibacter (bioasp/seed2lp), a genome-scale metabolic model of Roseivirga pacifica. It holds 16 reactions and 9 genes.
The model file names no subsystems; reactions are grouped by the subsystem or pathway that their identifiers have in BiGG, VMH, KEGG or MetaCyc, so a group may be only a fragment of its pathway.

1. Lysine oxygenase (LYSMO), EC 1.13.12.2
   L-Lysine + O2 → CO2 + H+ + H2O + 5-Aminopentanamide  (cytosol)

2. APENTAMAH, EC 3.5.1.30
   H2O + 5-Aminopentanamide → 5-Aminopentanoate + Ammonia  (cytosol)
   Genes: BMW98_RS19075

3. 5-aminopentanoate:2-oxoglutarate aminotransferase (APTNAT), EC 2.6.1.48
   2-Oxoglutarate + 5-Aminopentanoate ⇌ L-Glutamate + 5-Oxopentanoate  (cytosol)

4. 2 aminoadipate transaminase (AATA), EC 2.6.1.39
   L-Glutamate + 2 Oxoadipate ⇌ 2-Oxoglutarate + L 2 Aminoadipate  (cytosol)

5. D Lysine2 oxoglutarate aminotransferase (DLYSOXGAT)
   2-Oxoglutarate + D-Lysine ⇌ D-Glutamate + 6-Amino-2-oxohexanoate  (cytosol)

6. PPD2CSPp spontaneous cyclization reaction (AOXHEXCYCL)
   6-Amino-2-oxohexanoate ⇌ H2O + Delta1-Piperideine-2-carboxylate  (cytosol)

7. L PipecolateNADP 2 oxidoreductase (1PPDCRc), EC 1.5.1.21
   H+ + NADPH + Delta1-Piperideine-2-carboxylate → NADP+ + L-Pipecolate  (cytosol)

8. L Pipecolateoxygen 1 6 oxidoreductase (LPCOXc), EC 1.5.3.7
   O2 + L-Pipecolate → H+ + Hydrogen peroxide + 2,3,4,5-Tetrahydropyridine-2-carboxylate  (cytosol)

9. AAPSAS (AADSACYCL), EC 1.2.1.31, 1.4.1.18
   H+ + H2O + 2,3,4,5-Tetrahydropyridine-2-carboxylate ⇌ L 2 Aminoadipate 6 semialdehyde  (cytosol)

10. L-aminoadipate-semialdehyde dehydrogenase (NADH) (AASAD3), EC 1.2.1.31
   H2O + NAD+ + L 2 Aminoadipate 6 semialdehyde → 2 H+ + NADH + L 2 Aminoadipate  (cytosol)
   Genes: amaB

11. Glutarate-semialdehyde:NAD+ oxidoreductase (OXPTNDH), EC 1.2.1.20
   H2O + NAD+ + 5-Oxopentanoate → 2 H+ + NADH + Glutarate  (cytosol)
   Genes: BMW98_RS06050 or BMW98_RS09995 or BMW98_RS16815

12. Glutaryl-CoA synthetase (GLCOAS), EC 6.2.1.6
   ATP + CoA + Glutarate → ADP + Phosphate + Glutaryl-CoA  (cytosol)
   Genes: sucD

13. Glutaryl-CoA dehydrogenase (citosol) (GLUTCOADHc), EC 1.3.99.7
   FAD + H+ + Glutaryl-CoA → Crotonoyl-CoA + CO2 + FADH2  (cytosol)
   Genes: BMW98_RS14015

14. Lysine racemase (LYSRC), EC 5.1.1.9
   L-Lysine ⇌ D-Lysine  (cytosol)

15. 2 Oxoadipatelipoamde 2 oxidoreductase decarboxylating and acceptor succinylating (OXOADLR), EC 1.2.4.2
   H+ + 2 Oxoadipate + Lipoamide → CO2 + S-Glutaryldihydrolipoamide  (cytosol)
   Genes: odhB

16. Glutaryl CoAdihydrolipoamide S succinyltransferase (GLCOASYNT), EC 2.3.1.61
   CoA + S-Glutaryldihydrolipoamide → Dihydrolipoamide + Glutaryl-CoA  (cytosol)
   Genes: BMW98_RS01925